Tryptophan metabolism in Salmonella enterica subsp enterica serovar Typhimurium str STm6
Subsystem of AGORA2 Salmonella enterica subsp enterica serovar Typhimurium str STm6, a genome-scale metabolic model of Salmonella enterica subsp enterica serovar Typhimurium str STm6, version 2.01. It holds 16 reactions and 24 genes.

- 5-hydroxy-L-tryptophan + H+ → CO2 + Serotonin in the cytosol. 5-Hydroxy-L-Tryptophan Decarboxy-Lyase (EC 4.1.1.28), encoded by B575_RS32400 or WP_001005548.1.
- 5-hydroxykynurenine + H+ → 5-Hydroxykynurenamine + CO2 in the cytosol. 5-Hydroxykynurenamine Decarboxy-Lyase (EC 4.1.1.28), encoded by B575_RS32400 or WP_001005548.1.
- 2 Acetyl-CoA ⇌ Acetoacetyl-CoA + CoA in the cytosol. Acetyl Coenzyme A C-Acetyltransferase (EC 2.3.1.9), encoded by (B575_RS33940 or WP_000438778.1 or WP_001248125.1 or B575_RS30350) or (B575_RS30350 or WP_000665977.1 or B575_RS47745 or B575_RS33940).
- chorismate + L-glutamine → anthranilate + L-glutamate + H+ + Pyruvate in the cytosol. anthranilate synthase (EC 4.1.3.27), encoded by (B575_RS37055 and B575_RS37050) or (WP_000052224.1 or B575_RS49050).
- anthranilate + 5-Phospho-alpha-D-ribose 1-diphosphate → Diphosphate + N-(5-Phospho-D-ribosyl)anthranilate in the cytosol. anthranilate phosphoribosyltransferase (EC 2.4.2.18), encoded by B575_RS37050.
- N-(5-Phospho-D-ribosyl)anthranilate ⇌ 1-(2-Carboxyphenylamino)-1-deoxy-D-ribulose 5-phosphate in the cytosol. phosphoribosylanthranilate isomerase (EC 5.3.1.24), encoded by B575_RS37045.
- 1-(2-Carboxyphenylamino)-1-deoxy-D-ribulose 5-phosphate + H+ → C-(3-Indolyl)-glycerol 3-phosphate + CO2 + H2O in the cytosol. indole-3-glycerol-phosphate synthase (EC 4.1.1.48), encoded by B575_RS37045.
- C-(3-Indolyl)-glycerol 3-phosphate + L-serine → Glyceraldehyde 3-phosphate + H2O + L-tryptophan in the cytosol. tryptophan synthase (indoleglycerol phosphate) (EC 4.2.1.20), encoded by (B575_RS37035 and B575_RS37040) or B575_RS49070.
- C-(3-Indolyl)-glycerol 3-phosphate ⇌ Glyceraldehyde 3-phosphate + Indole in the cytosol. (1S,2R)-1-C-(indol-3-yl)glycerol 3-phosphate (EC 4.2.1.20), encoded by (B575_RS37035 and B575_RS37040) or B575_RS49070.
- Indole + L-serine → H2O + L-tryptophan in the cytosol. tryptophan synthase (indole) (EC 4.2.1.122, 4.2.1.20), encoded by (B575_RS37040 and B575_RS37035) or B575_RS49070.
- H+ + L-tryptophan → CO2 + Tryptamine in the cytosol. L-Tryptophan Decarboxy-Lyase (EC 4.1.1.28), encoded by B575_RS32400 or WP_001005548.1.
- chorismate + Ammonium → anthranilate + H2O + H+ + Pyruvate in the cytosol. anthranilate synthase 2 (EC 4.1.3.27), encoded by (B575_RS37050 and B575_RS37055) or (WP_000052224.1 or B575_RS49050).
- 5-(beta-Formylethyl)-4,6-dihydroxypicolinate + H2O + NADP+ ⇌ 5-(beta-Carboxyethyl)-4,6-dihydroxypicolinate + 2 H+ + NADPH in the cytosol. 5-(2-Formylethyl)-4,6-dihydroxypicolinate: NADP+ Oxidoreductase, encoded by B575_RS28355 or WP_000799940.1 or WP_001289141.1.
- 5-(beta-Formylethyl)-4,6-dihydroxypicolinate + H2O + NAD+ ⇌ 5-(beta-Carboxyethyl)-4,6-dihydroxypicolinate + 2 H+ + NADH in the cytosol. 5-(2-Formylethyl)-4,6-dihydroxypicolinate: NAD+ Oxidoreductase, encoded by B575_RS28355 or WP_000799940.1 or WP_001289141.1.
- 2 3-hydroxyanthranilate + 4 O2 → Cinnavalininate + 2 Hydrogen peroxide + 4 H+ + 2 superoxide in the cytosol. Catalase (EC 1.11.1.6), encoded by B575_RS40170 or B575_RS32460 or WP_000019119.1 or WP_000488349.1.
- cis,cis-2-amino-3-(3-oxoprop-1-enyl)but-2-enedioate + H+ → 2-aminomuconate 6-semialdehyde(1-) + CO2 in the cytosol. Picolinic Acid Decarboxylase (EC 4.1.1.45), encoded by WP_001265689.1.

Genes: B575_RS32400, WP_001005548.1, B575_RS33940, WP_000438778.1, WP_001248125.1, B575_RS30350, WP_000665977.1, B575_RS47745, B575_RS37050, B575_RS37055, WP_000052224.1, B575_RS49050, B575_RS28355, WP_000799940.1, WP_001289141.1, B575_RS40170, B575_RS32460, WP_000019119.1, WP_000488349.1, B575_RS37045, WP_001265689.1, B575_RS37035, B575_RS37040, B575_RS49070